Reduced_model_CF_ZeLa_P6_Bio148 (LewisLabUCSD/iCHO3K): O-GLYCAN SYNTHESIS
Organism: an organism or community that the file does not name
7 reactions and 27 genes.

1. Core 2 acetylglucosaminyltransferase, Golgi apparatus (CORE2GTg), EC 2.4.1.102
   udp-n-acetyl-d-glucosamine + t antigen (core 1) => H+ + udp c9h11n2o12p2 + core2 g  (Golgi apparatus)
   Genes: Gcnt1 or Gcnt3 or Gcnt4

2. Core 3 beta-GlcNAc-transferase, Golgi apparatus (CORE3GTg), EC 2.4.1.147
   udp-n-acetyl-d-glucosamine + tn antigen g => H+ + udp c9h11n2o12p2 + core3 g  (Golgi apparatus)
   Genes: B3gnt6

3. Core 4 beta6-GalNAc-transferase, Golgi apparatus (CORE4GTg), EC 2.4.1.148
   udp-n-acetyl-d-glucosamine + core3 g => H+ + udp c9h11n2o12p2 + core4 g  (Golgi apparatus)
   Genes: Gcnt3

4. GalNAc transferase, Golgi apparatus (GALNTg)
   udp-n-acetyl-d-galactosamine + protein-linked serine or threonine residue (o-glycosylation site) => H+ + udp c9h11n2o12p2 + tn antigen g  (Golgi apparatus)
   Genes: Galnt6 or Galnt1 or Galnt2 or Galnt13 or Galnt8 or Galnt7 or Galnt15 or Galnt3 or Galnt9 or Galnt10 or Galnt5 or Galnt11 or Galnt12 or LOC100765247 or Galnt14 or Galnt18 or Galnt16 or Galnt17 or Galntl6

5. N-acetylgalactosamine 3-beta-galactosyltransferase, Golgi apparatus (N3Tg), EC 2.4.1.122
   udpgalactose + tn antigen g => H+ + udp c9h11n2o12p2 + t antigen (core 1)  (Golgi apparatus)
   Genes: C1galt1

6. GlcNAc transferase, Golgi apparatus (GLCNCTg)
   udp-n-acetyl-d-glucosamine + protein-linked serine or threonine residue (o-glycosylation site) => H+ + udp c9h11n2o12p2 + bigg id not found in bigg  (Golgi apparatus)
   Genes: Eogt or Ogt

7. O-GlcNAcase (OGLNA)
   h2o + bigg id not found in bigg => protein-linked serine or threonine residue (o-glycosylation site) + n-acetyl-d-glucosamine  (Golgi apparatus)
   Genes: Oga

Genes: Gcnt1, Gcnt3, Gcnt4, B3gnt6, Galnt6, Galnt1, Galnt2, Galnt13, Galnt8, Galnt7, Galnt15, Galnt3, Galnt9, Galnt10, Galnt5, Galnt11, Galnt12, LOC100765247, Galnt14, Galnt18, Galnt16, Galnt17, Galntl6, C1galt1, Eogt, Ogt, Oga